One subsystem of bin24.fa_assembly.RAST.mdl (vicru93/Community-scale-metabolic-modelling-in-AD), a genome-scale metabolic model of an organism or community that the file does not name: 14 reactions and 28 genes.
The model file names no subsystems; reactions are grouped by the subsystem or pathway that their identifiers have in BiGG, VMH, KEGG or MetaCyc, so a group may be only a fragment of its pathway.

- NADPH + H+ + Ubiquinone-8 → NADP + Ubiquinol-8 in the cytosol. quinone reductase (EC 1.6.5.2, 1.6.99.6), encoded by bin24.fa_assembly.RAST.CDS.1966 and bin24.fa_assembly.RAST.CDS.1966_mRNA. MetaNetX MNXR101891.
- FADH2 + Ubiquinone-8 → FAD + H+ + Ubiquinol-8 in the cytosol. succinate dehyrdogenase, encoded by bin24.fa_assembly.RAST.CDS.1437_mRNA and bin24.fa_assembly.RAST.CDS.377_mRNA and bin24.fa_assembly.RAST.CDS.1599 and bin24.fa_assembly.RAST.CDS.1437 and bin24.fa_assembly.RAST.CDS.377 and bin24.fa_assembly.RAST.CDS.1600_mRNA and bin24.fa_assembly.RAST.CDS.1599_mRNA and bin24.fa_assembly.RAST.CDS.1600. MetaNetX MNXR104630.
- NADH + H+ + 2-Demethylmenaquinone 8 → NAD + 2-Demethylmenaquinol 8 in the cytosol. quinone reductase (EC 1.6.5.2, 1.6.5.3), encoded by bin24.fa_assembly.RAST.CDS.1244 and bin24.fa_assembly.RAST.CDS.1709 and bin24.fa_assembly.RAST.CDS.1244_mRNA and bin24.fa_assembly.RAST.CDS.1709_mRNA. MetaNetX MNXR101876.
- NADH [cytosol] + 3.8 H+ [cytosol] + 2-Demethylmenaquinone 8 [cytosol] ⇌ NAD [cytosol] + 2.8 H+ [extracellular space] + 2-Demethylmenaquinol 8 [cytosol]. NADH dehydrogenase (demethylmenaquinone-8 & 2.8 protons) (EC 1.6.5.3), encoded by bin24.fa_assembly.RAST.CDS.1966 and bin24.fa_assembly.RAST.CDS.1966_mRNA. MetaNetX MNXR101875.
- NADPH + H+ + 2-Demethylmenaquinone 8 → NADP + 2-Demethylmenaquinol 8 in the cytosol. quinone reductase (EC 1.6.5.2, 1.6.99.6), encoded by bin24.fa_assembly.RAST.CDS.1966 and bin24.fa_assembly.RAST.CDS.1966_mRNA. MetaNetX MNXR101893.
- NADH [cytosol] + NADP [cytosol] + 2 H+ [extracellular space] → NAD [cytosol] + NADPH [cytosol] + 2 H+ [cytosol]. NAD(P) transhydrogenase (periplasm) (EC 1.6.1.1), encoded by bin24.fa_assembly.RAST.CDS.1537_mRNA and bin24.fa_assembly.RAST.CDS.1537. Rhea 11695; MetaNetX MNXR104805.
- H2O [cytosol] + D-Glucose [cytosol] + Ubiquinone-8 [extracellular space] → H+ [cytosol] + GLCN [cytosol] + Ubiquinol-8 [extracellular space]. Glucose dehydrogenase (ubiquinone-8 as acceptor) (periplasm), encoded by bin24.fa_assembly.RAST.CDS.2404 and bin24.fa_assembly.RAST.CDS.2404_mRNA. MetaNetX MNXR100177.
- 2 H+ [cytosol] + H2 [cytosol] + Ubiquinone-8 [cytosol] → 2 H+ [extracellular space] + Ubiquinol-8 [cytosol]. hydrogenase (ubiquinone-8: 2 protons) (periplasm) (EC 1.18.99.1), encoded by bin24.fa_assembly.RAST.CDS.958 and bin24.fa_assembly.RAST.CDS.958_mRNA. MetaNetX MNXR100753.
- H+ [extracellular space] + Nitrate [cytosol] + Ubiquinol-8 [cytosol] → H2O [cytosol] + Nitrite [cytosol] + Ubiquinone-8 [cytosol]. Nitrate reductase (Ubiquinol-8) (periplasm) (EC 1.7.99.4), encoded by bin24.fa_assembly.RAST.CDS.1397 and bin24.fa_assembly.RAST.CDS.2603 and bin24.fa_assembly.RAST.CDS.1397_mRNA and bin24.fa_assembly.RAST.CDS.2603_mRNA and bin24.fa_assembly.RAST.CDS.1396 and bin24.fa_assembly.RAST.CDS.1396_mRNA. MetaNetX MNXR101986.
- NADH + H+ + Menaquinone 8 → NAD + Menaquinol 8 in the cytosol. NADH dehydrogenase (menaquinone-8 & 0 protons) (EC 1.6.5.3), encoded by bin24.fa_assembly.RAST.CDS.1244 and bin24.fa_assembly.RAST.CDS.1709 and bin24.fa_assembly.RAST.CDS.1244_mRNA and bin24.fa_assembly.RAST.CDS.1709_mRNA. MetaNetX MNXR101863.
- H+ [extracellular space] + Nitrate [cytosol] + Menaquinol 8 [cytosol] → H2O [cytosol] + Nitrite [cytosol] + Menaquinone 8 [cytosol]. Nitrate reductase (Menaquinol-8) (periplasm), encoded by bin24.fa_assembly.RAST.CDS.1397 and bin24.fa_assembly.RAST.CDS.2603 and bin24.fa_assembly.RAST.CDS.1397_mRNA and bin24.fa_assembly.RAST.CDS.2603_mRNA and bin24.fa_assembly.RAST.CDS.1396 and bin24.fa_assembly.RAST.CDS.1396_mRNA. MetaNetX MNXR101988.
- NADH [cytosol] + 3 H+ [cytosol] + Menaquinone 8 [cytosol] → NAD [cytosol] + 2 H+ [extracellular space] + Menaquinol 8 [cytosol]. NADH dehydrogenase (menaquinone-8 & 2 protons) (EC 1.6.5.3), encoded by bin24.fa_assembly.RAST.CDS.1966 and bin24.fa_assembly.RAST.CDS.1966_mRNA. MetaNetX MNXR101874.
- NADPH + H+ + Menaquinone 8 → NADP + Menaquinol 8 in the cytosol. NADPH Quinone Reductase (Menaquinone-8) (EC 1.6.99.6), encoded by bin24.fa_assembly.RAST.CDS.1966 and bin24.fa_assembly.RAST.CDS.1966_mRNA. MetaNetX MNXR101892.
- Glycerol-3-phosphate + Menaquinone 8 → Glycerone-phosphate + Menaquinol 8 in the cytosol. glycerol-3-phosphate dehydrogenase (menaquinone-8) (EC 1.1.99.5), encoded by bin24.fa_assembly.RAST.CDS.1031 and bin24.fa_assembly.RAST.CDS.1031_mRNA. MetaNetX MNXR99881.

Subsystem: Oxidative Phosphorylation